Ubiquinone and other terpenoid-quinone biosynthesis in Coprococcus nov ERR1022278
Subsystem of AGORA2 Coprococcus nov ERR1022278, a genome-scale metabolic model of Coprococcus nov ERR1022278, version 2.01. It holds 14 reactions and 1 gene.

- chorismate => 4-hydroxybenzoate + Pyruvate in the cytosol. Chorismate pyruvate lyase (EC 4.1.3.40), no gene assigned.
- 4-hydroxybenzoate + all-trans-Octaprenyl diphosphate => 3-Octaprenyl-4-hydroxybenzoate + Diphosphate in the cytosol. Hydroxybenzoate octaprenyltransferase (EC 2.5.1.39), no gene assigned.
- 3-Octaprenyl-4-hydroxybenzoate + H+ => 2-Octaprenylphenol + CO2 in the cytosol. Octaprenyl-hydroxybenzoate decarboxylase (EC 4.1.1.-), no gene assigned.
- 2-Octaprenylphenol + 2 ATP + 3 H2O + NAD+ => 2-Octaprenyl-6-hydroxyphenol + 2 ADP + 3 H+ + NADH + 2 phosphate in the cytosol. 2-Octaprenylphenol hydroxylase (anaerobic), no gene assigned.
- 2-Octaprenyl-6-hydroxyphenol + S-Adenosyl-L-methionine => 2-Octaprenyl-6-methoxyphenol + S-Adenosyl-L-homocysteine + H+ in the cytosol. 2-octaprenyl-6-hydroxyphenol methylase (EC 2.1.1.222, 2.1.1.64), no gene assigned.
- 2-Octaprenyl-6-methoxyphenol + 2 ATP + 3 H2O + NAD+ => 2-Octaprenyl-6-methoxy-1,4-benzoquinol + 2 ADP + 3 H+ + NADH + 2 phosphate in the cytosol. 2-octaprenyl-6-methoxyphenol hydroxylase (anaerobic) (EC 1.14.13.-), no gene assigned.
- 2-Octaprenyl-6-methoxy-1,4-benzoquinol + S-Adenosyl-L-methionine => 2-Octaprenyl-3-methyl-6-methoxy- 1,4-benzoquinol + S-Adenosyl-L-homocysteine + H+ in the cytosol. 2-Octaprenyl-6-methoxy-benzoquinol methylase (EC 2.1.1.201), no gene assigned.
- 2-Octaprenyl-3-methyl-6-methoxy- 1,4-benzoquinol + 2 ATP + 3 H2O + NAD+ => 2-Octaprenyl-3-methyl-5-hydroxy-6-methoxy-1,4-benzoquinol + 2 ADP + 3 H+ + NADH + 2 phosphate in the cytosol. 2-Octaprenyl-3-methyl-6-methoxy-1,4-benzoquinol hydroxylase (anaerobic) (EC 1.14.13.-), no gene assigned.
- 2-Octaprenyl-3-methyl-5-hydroxy-6-methoxy-1,4-benzoquinol + S-Adenosyl-L-methionine => S-Adenosyl-L-homocysteine + H+ + Ubiquinol-8 in the cytosol. 3-Dimethylubiquinonol 3-methyltransferase (EC 2.1.1.64), no gene assigned.
- S-Adenosyl-L-homocysteine + H+ + Menaquinone 7 => 2-Demethylmenaquinone 7 + S-Adenosyl-L-methionine in the cytosol. S-adenosylmethione:2-demthylmenaquinone methyltransferase (menaquinone 7), reversed (EC 2.1.1.163), no gene assigned.
- 2-Demethylmenaquinone 7 + CO2 + NADH + Diphosphate => 1,4-Dihydroxy-2-naphthoate + all-trans-Heptaprenyl diphosphate + NAD+ in the cytosol. 1,4-dihydroxy-2-naphthoate polyprenyltransferase (EC 2.5.1.74), no gene assigned.
- 1,4-Dihydroxy-2-naphthoate + H+ + all-trans-Octaprenyl diphosphate => 2-Demethylmenaquinol 8 + CO2 + Diphosphate in the cytosol. 1,4-dihydroxy-2-naphthoate octaprenyltransferase (EC 2.5.1.74), no gene assigned.
- 2-Demethylmenaquinone 8 + S-Adenosyl-L-methionine => S-Adenosyl-L-homocysteine + H+ + Menaquinone 8 in the cytosol. S-adenosylmethione:2-demthylmenaquinone methyltransferase (menaquinone 8), no gene assigned.
- 2-Oxoglutarate + H+ + Isochorismate => 2-Succinyl-5-enolpyruvyl-6-hydroxy-3-cyclohexene-1-carboxylate + CO2 in the cytosol. 2-succinyl-5-enolpyruvyl-6-hydroxy-3-cyclohexene-1-carboxylic-acid synthase (EC 2.2.1.9), encoded by ERR1022278.contigs.RAST.CDS.548.